One subsystem of KBase model GCF_000017425.1, a genome-scale metabolic model of Bacillus cytotoxicus NVH 391-98: 59 reactions and 44 genes.
The model file names no subsystems; reactions are grouped by the subsystem or pathway that their identifiers have in BiGG, VMH, KEGG or MetaCyc, so a group may be only a fragment of its pathway.

1. ATP:AMP phosphotransferase, EC 2.7.4.3
   ATP + AMP + H+ <-> 2 ADP  (cytosol)
   Genes: BCER98_RS00765

2. 1-(5-Phospho-D-ribosyl)-5-amino-4-imidazolecarboxylate carboxy-lyase, EC 4.1.1.21
   H+ + 5'-Phosphoribosyl-4-carboxy-5-aminoimidazole -> CO2 + AIR  (cytosol)
   Genes: (purK [BCER98_RS01655] and purE [BCER98_RS01650]) or purK [BCER98_RS01655] or purE [BCER98_RS01650]

3. 2-(Formamido)-N1-(5-phosphoribosyl)acetamidine cyclo-ligase (ADP-forming), EC 6.3.3.1
   ATP + 5'-Phosphoribosylformylglycinamidine <-> ADP + Phosphate + H+ + AIR  (cytosol)
   Genes: purM [BCER98_RS01690]

4. 2'-Deoxyguanosine 5'-triphosphate:oxydized-thioredoxin 2'-oxidoreductase, EC 1.17.4.2
   GTP + trdrd -> H2O + dGTP + trdox  (cytosol)
   Genes: BCER98_RS11460

5. ATP:dGDP phosphotransferase, EC 2.7.4.6
   ATP + dGDP <-> ADP + dGTP  (cytosol)
   Genes: ndk [BCER98_RS06615]

6. rxn04457
   5-Hydroxy-2-oxo-4-ureido-2,5-dihydro-1H-imidazole-5-carboxylate -> CO2 + (R)-Allantoin  (cytosol)

7. 5-phosphoribosylamine:diphosphate phospho-alpha-D-ribosyltransferase (glutamate-amidating), EC 2.4.2.14
   H2O + L-Glutamine + PRPP -> PPi + L-Glutamate + H+ + 5-Phosphoribosylamine  (cytosol)
   Genes: purF [BCER98_RS01685]

8. 5-Phospho-D-ribosylamine:glycine ligase (ADP-forming), EC 6.3.4.13
   ATP + Glycine + 5-Phosphoribosylamine -> ADP + Phosphate + H+ + GAR  (cytosol)
   Genes: purD [BCER98_RS01705]

9. 10-Formyltetrahydrofolate:5'-phosphoribosylglycinamide formyltransferase, EC 2.1.2.2
   10-Formyltetrahydrofolate + GAR <-> H+ + Tetrahydrofolate + N-Formyl-GAR  (cytosol)
   Genes: purN [BCER98_RS01695]

10. 10-Formyltetrahydrofolate:5'-phosphoribosyl-5-amino-4-imidazolecarboxamide formyltransferase, EC 2.1.2.3
   10-Formyltetrahydrofolate + AICAR <-> Tetrahydrofolate + FAICAR  (cytosol)
   Genes: purH [BCER98_RS01700]

11. IMP 1,2-hydrolase (decyclizing), EC 2.1.2.3, 3.5.4.10
   H2O + IMP <-> FAICAR  (cytosol)
   Genes: purH [BCER98_RS01700]

12. 5'-Phosphoribosylformylglycinamide:L-glutamine amido-ligase (ADP-forming), EC 6.3.5.3
   H2O + ATP + L-Glutamine + N-Formyl-GAR -> ADP + Phosphate + L-Glutamate + H+ + 5'-Phosphoribosylformylglycinamidine  (cytosol)
   Genes: purQ [BCER98_RS01675] and purL [BCER98_RS01680] and purS [BCER98_RS01670]

13. ATP:GDP phosphotransferase, EC 2.7.4.6
   ATP + GDP <-> ADP + GTP  (cytosol)
   Genes: ndk [BCER98_RS06615]

14. Adenosine 5'-monophosphate phosphohydrolase, EC 3.1.3.5
   H2O + AMP -> Phosphate + Adenosine  (cytosol)
   Genes: BCER98_RS14160 and BCER98_RS06255

15. Adenosine ribohydrolase, EC 3.2.2.1, 3.2.2.7, 3.2.2.8
   H2O + Adenosine <-> D-Ribose + Adenine  (cytosol)
   Genes: BCER98_RS11335 and BCER98_RS10175 and BCER98_RS09530

16. Xanthosine ribohydrolase, EC 3.2.2.1, 3.2.2.8
   H2O + Xanthosine <-> D-Ribose + XAN  (cytosol)
   Genes: BCER98_RS11335 and BCER98_RS10175 and BCER98_RS09530

17. Inosine ribohydrolase, EC 3.2.2.1, 3.2.2.2, 3.2.2.8
   H2O + Inosine <-> D-Ribose + HYXN  (cytosol)
   Genes: BCER98_RS11335 and BCER98_RS10175 and BCER98_RS09530

18. Guanosine ribohydrolase, EC 3.2.2.1, 3.2.2.8
   H2O + Guanosine <-> D-Ribose + Guanine  (cytosol)
   Genes: BCER98_RS11335 and BCER98_RS10175 and BCER98_RS09530

19. guanosine:phosphate alpha-D-ribosyltransferase, EC 2.4.2.1, 2.4.2.15
   Phosphate + Guanosine <-> Guanine + Ribose 1-phosphate  (cytosol)
   Genes: deoD [BCER98_RS06370] and BCER98_RS14085 and BCER98_RS17920

20. GMP:diphosphate 5-phospho-alpha-D-ribosyltransferase, EC 2.4.2.22, 2.4.2.7, 2.4.2.8
   PRPP + Guanine -> PPi + H+ + GMP  (cytosol)
   Genes: hpt [BCER98_RS00360] and hpt [BCER98_RS17490]

21. inosine-5'-phosphate:NADP+ oxidoreductase (aminating), EC 1.6.6.8, 1.7.1.7
   NADPH + 2 H+ + GMP -> NADP + NH3 + IMP  (cytosol)
   Genes: guaC [BCER98_RS19985]

22. IMP:L-aspartate ligase (GDP-forming), EC 6.3.4.4
   GTP + L-Aspartate + IMP -> Phosphate + GDP + 2 H+ + Adenylosuccinate  (cytosol)
   Genes: BCER98_RS20175

23. N6-(1,2-dicarboxyethyl)AMP AMP-lyase (fumarate-forming), EC 4.3.2.2
   Adenylosuccinate <-> AMP + Fumarate  (cytosol)
   Genes: purB [BCER98_RS01660]

24. 1-(5'-Phosphoribosyl)-5-amino-4-(N-succinocarboxamide)-imidazole AMP-lyase, EC 4.3.2.2
   SAICAR <-> H+ + Fumarate + AICAR  (cytosol)
   Genes: purB [BCER98_RS01660]

25. Inosine 5'-monophosphate phosphohydrolase, EC 3.1.3.5, 3.1.3.99
   H2O + IMP -> Phosphate + Inosine  (cytosol)
   Genes: BCER98_RS14160 and BCER98_RS06255

26. inosine:phosphate alpha-D-ribosyltransferase, EC 2.4.2.1, 2.4.2.15
   Phosphate + Inosine <-> HYXN + Ribose 1-phosphate  (cytosol)
   Genes: deoD [BCER98_RS06370] and BCER98_RS14085 and BCER98_RS17920

27. IMP:diphosphate phospho-D-ribosyltransferase, EC 2.4.2.8
   PRPP + HYXN -> PPi + H+ + IMP  (cytosol)
   Genes: hpt [BCER98_RS00360] and hpt [BCER98_RS17490]

28. IMP:NAD+ oxidoreductase, EC 1.1.1.205
   H2O + NAD + IMP <-> NADH + H+ + XMP  (cytosol)
   Genes: guaB [BCER98_RS00065]

29. Xanthosine 5'-phosphate phosphohydrolase, EC 3.1.3.5
   H2O + XMP -> Phosphate + Xanthosine  (cytosol)
   Genes: BCER98_RS14160 and BCER98_RS06255

30. Xanthosine:orthophosphate ribosyltransferase, EC 2.4.2.-, 2.4.2.1
   Phosphate + Xanthosine <-> XAN + Ribose 1-phosphate  (cytosol)
   Genes: BCER98_RS14085 and deoD [BCER98_RS06370] and BCER98_RS17920

31. XMP:pyrophosphate phosphoribosyltransferase, EC 2.4.2.22, 2.4.2.8
   PRPP + XAN -> PPi + H+ + XMP  (cytosol)
   Genes: (hpt [BCER98_RS00360] and hpt [BCER98_RS17490]) or BCER98_RS06930

32. Xanthosine-5'-phosphate:ammonia ligase (AMP-forming), EC 6.3.4.1, 6.3.5.2
   ATP + NH3 + XMP -> PPi + AMP + 3 H+ + GMP  (cytosol)

33. Guanosine 5'-monophosphate phosphohydrolase, EC 3.1.3.5
   H2O + GMP -> Phosphate + Guanosine  (cytosol)
   Genes: BCER98_RS14160 and BCER98_RS06255

34. ATP:GMP phosphotransferase, EC 2.7.4.8
   ATP + H+ + GMP <-> ADP + GDP  (cytosol)
   Genes: gmk [BCER98_RS12780]

35. Adenosine:phosphate alpha-D-ribosyltransferase, EC 2.4.2.1
   Phosphate + Adenosine <-> Adenine + Ribose 1-phosphate  (cytosol)
   Genes: deoD [BCER98_RS06370] and BCER98_RS14085 and BCER98_RS17920

36. AMP:diphosphate phospho-D-ribosyltransferase, EC 2.4.2.7, 2.4.2.8
   PRPP + Adenine -> PPi + AMP + H+  (cytosol)
   Genes: BCER98_RS15765

37. Deoxyadenosine:orthophosphate ribosyltransferase, EC 2.4.2.1
   Phosphate + Deoxyadenosine <-> Adenine + deoxyribose-1-phosphate  (cytosol)
   Genes: deoD [BCER98_RS06370] and BCER98_RS14085 and BCER98_RS17920

38. Deoxyguanosine:orthophosphate ribosyltransferase, EC 2.4.2.1, 2.4.2.4
   Phosphate + Deoxyguanosine <-> Guanine + deoxyribose-1-phosphate  (cytosol)
   Genes: deoD [BCER98_RS06370] and BCER98_RS14085 and BCER98_RS17920

39. Deoxyinosine:orthophosphate ribosyltransferase, EC 2.4.2.1, 2.4.2.4
   Phosphate + Deoxyinosine <-> HYXN + deoxyribose-1-phosphate  (cytosol)
   Genes: deoD [BCER98_RS06370] and BCER98_RS14085 and BCER98_RS17920

40. 1-(5-Phosphoribosyl)-5-amino-4-carboxyimidazole:L-aspartate ligase (ADP-forming), EC 6.3.2.6
   ATP + L-Aspartate + 5'-Phosphoribosyl-4-carboxy-5-aminoimidazole -> ADP + Phosphate + H+ + SAICAR  (cytosol)
   Genes: purC [BCER98_RS01665]

41. ATP:IDP phosphotransferase, EC 2.7.4.6
   ATP + IDP <-> ADP + ITP  (cytosol)
   Genes: ndk [BCER98_RS06615]

42. ADPribose ribophosphohydrolase, EC 3.6.1.-, 3.6.1.13, 3.6.1.21
   H2O + ADPribose -> AMP + 2 H+ + ribose-5-phosphate  (cytosol)
   Genes: BCER98_RS14130

43. 2'-Deoxyadenosine 5'-diphosphate:oxidized-thioredoxin 2'-oxidoreductase, EC 1.17.4.1
   ADP + trdrd -> H2O + dADP + trdox  (cytosol)
   Genes: nrdI [BCER98_RS05815] and nrdF [BCER98_RS05830]

44. ATP:dAMP phosphotransferase, EC 2.7.4.11, 2.7.4.3
   ATP + H+ + dAMP <-> ADP + dADP  (cytosol)
   Genes: BCER98_RS00765

45. ATP:dADP phosphotransferase, EC 2.7.4.6
   ATP + dADP <-> ADP + dATP  (cytosol)
   Genes: ndk [BCER98_RS06615]

46. ATP:sulfate adenylyltransferase, EC 2.7.7.4
   ATP + Sulfate <-> PPi + APS  (cytosol)
   Genes: sat [BCER98_RS06165]

47. ATP:adenylylsulfate 3'-phosphotransferase, EC 2.7.1.25
   ATP + APS <-> ADP + 3-phosphoadenylylsulfate + H+  (cytosol)
   Genes: cysC [BCER98_RS06170]

48. ATP:GTP 3'-diphosphotransferase, EC 2.7.6.5
   ATP + GTP <-> AMP + 2 H+ + Guanosine 5'-triphosphate,3'-diphosphate  (cytosol)
   Genes: relA [BCER98_RS15760] or (BCER98_RS15470 and BCER98_RS05025)

49. ATP diphosphate-lyase (cyclizing; 3',5'-cyclic-AMP-forming), EC 4.6.1.1
   ATP -> PPi + H+ + cAMP  (cytosol)
   Genes: BCER98_RS05015 or BCER98_RS05015

50. 2',3'-Cyclic AMP 3'-nucleotidohydrolase, EC 3.1.4.16
   H2O + 2',3'-Cyclic AMP -> H+ + 3'-AMP  (cytosol)
   Genes: cpdB [BCER98_RS14270] and BCER98_RS11915

51. 2',3'-Cyclic GMP 3'-nucleotidohydrolase, EC 3.1.4.16
   H2O + 2',3'-Cyclic GMP -> H+ + Gp  (cytosol)
   Genes: cpdB [BCER98_RS14270] and BCER98_RS11915

52. 2'-Deoxyguanosine 5'-diphosphate:oxidized-thioredoxin 2'-oxidoreductase, EC 1.17.4.1
   GDP + trdrd -> H2O + dGDP + trdox  (cytosol)
   Genes: nrdI [BCER98_RS05815] and nrdF [BCER98_RS05830]

53. ATP:(d)GMP phosphotransferase, EC 2.7.4.12, 2.7.4.8
   ATP + H+ + dGMP <-> ADP + dGDP  (cytosol)
   Genes: gmk [BCER98_RS12780]

54. ATP:carbamate phosphotransferase, EC 2.7.2.2
   ATP + CO2 + NH3 <-> ADP + 2 H+ + Carbamoylphosphate  (cytosol)
   Genes: arcC [BCER98_RS02070]

55. 2'-Deoxyadenosine 5'-triphosphate:oxydized-thioredoxin 2'-oxidoreductase, EC 1.17.4.2
   ATP + trdrd -> H2O + dATP + trdox  (cytosol)
   Genes: BCER98_RS11460

56. 2'-Deoxyguanosine 5'-monophosphate phosphohydrolase, EC 3.1.3.5
   H2O + dGMP -> Phosphate + Deoxyguanosine  (cytosol)
   Genes: BCER98_RS14160 and BCER98_RS06255

57. ATP:deoxyguanosine 5'-phosphotransferase, EC 2.7.1.113
   ATP + Deoxyguanosine <-> ADP + H+ + dGMP  (cytosol)
   Genes: BCER98_RS00105 and BCER98_RS00100

58. ATP:deoxyadenosine 5'-phosphotransferase, EC 2.7.1.76
   ATP + Deoxyadenosine <-> ADP + H+ + dAMP  (cytosol)
   Genes: BCER98_RS00105 and BCER98_RS00100

59. 2'-Deoxyadenosine 5'-monophosphate phosphohydrolase, EC 3.1.3.5
   H2O + dAMP -> Phosphate + Deoxyadenosine  (cytosol)
   Genes: BCER98_RS14160 and BCER98_RS06255

Genes: hpt, deoD, BCER98_RS14085, BCER98_RS17920, purB, cysC, guaC, BCER98_RS00765, BCER98_RS14160, BCER98_RS06255, purK, purE, BCER98_RS11460, BCER98_RS00105, BCER98_RS00100, BCER98_RS11335, BCER98_RS10175, BCER98_RS09530, BCER98_RS15765, purF, ndk, BCER98_RS20175, gmk, purC, BCER98_RS06930, purH, BCER98_RS14130, purD, nrdI, nrdF, sat, relA, BCER98_RS15470, BCER98_RS05025, BCER98_RS05015, purM, cpdB, BCER98_RS11915, guaB, purQ, purL, purS, arcC, purN

Subsystem: Purine metabolism